One subsystem of Psychrobacter_sp_A1_bc48_testmultiplegenomes (TheMEMOLab/SalmonMicrobialGenomeAtlas_SMGA), a genome-scale metabolic model of an organism or community that the file does not name: 117 reactions and 26 genes (part 2 of 2).

reaction | equation | compartment | EC | gene rule | PMID
3-oxoacyl-[acyl-carrier-protein] reductase (n-C18:0) | 3-Oxooctadecanoyl-[acyl-carrier protein] + proton + Nicotinamide adenine dinucleotide phosphate - reduced <=> (R)-3-Hydroxyoctadecanoyl-[acyl-carrier protein] + Nicotinamide adenine dinucleotide phosphate | cytosol | 1.1.1.100 | Psychrobacter_sp._A1_bc48__testmultiplegenomes.RAST.CDS.743 or Psychrobacter_sp._A1_bc48__testmultiplegenomes.RAST.CDS.876 or Psychrobacter_sp._A1_bc48__testmultiplegenomes.RAST.CDS.1118 | -
3-hydroxyacyl-[acyl-carrier-protein] dehydratase (n-C18:0) | (R)-3-Hydroxyoctadecanoyl-[acyl-carrier protein] => Water + trans-octadec-2-enoyl-[acyl-carrier protein] | cytosol | 2.3.1.-, 4.2.1.-, 4.2.1.61 | Psychrobacter_sp._A1_bc48__testmultiplegenomes.RAST.CDS.2455 | -
enoyl-[acyl-carrier-protein] reductase (NADH) (n-C18:0) | proton + Nicotinamide adenine dinucleotide - reduced + trans-octadec-2-enoyl-[acyl-carrier protein] => Nicotinamide adenine dinucleotide + Octadecanoyl-ACP (n-C18:0ACP) | cytosol | 1.3.1.9 | Psychrobacter_sp._A1_bc48__testmultiplegenomes.RAST.CDS.1668 | -
enoyl-[acyl-carrier-protein] reductase (NADPH) (n-C18:0) | proton + Nicotinamide adenine dinucleotide phosphate - reduced + trans-octadec-2-enoyl-[acyl-carrier protein] => Nicotinamide adenine dinucleotide phosphate + Octadecanoyl-ACP (n-C18:0ACP) | cytosol | 1.3.1.10 | Psychrobacter_sp._A1_bc48__testmultiplegenomes.RAST.CDS.1118 | -
enoyl-[acyl-carrier-protein] reductase (NADPH) (n-C16:0) | proton + Nicotinamide adenine dinucleotide phosphate - reduced + trans-Hexadec-2-enoyl-[acyl-carrier protein] => Nicotinamide adenine dinucleotide phosphate + Palmitoyl-ACP (n-C16:0ACP) | cytosol | 1.3.1.10 | Psychrobacter_sp._A1_bc48__testmultiplegenomes.RAST.CDS.1118 | -
enoyl-[acyl-carrier-protein] reductase (NADPH) (n-C14:0) | proton + Nicotinamide adenine dinucleotide phosphate - reduced + trans-Tetradec-2-enoyl-[acyl-carrier protein] => Myristoyl-ACP (n-C14:0ACP) + Nicotinamide adenine dinucleotide phosphate | cytosol | 2.3.1.86 | Psychrobacter_sp._A1_bc48__testmultiplegenomes.RAST.CDS.1118 | -
14-methyl-trans-pentadec-2-enoyl-ACPNAD+ oxidoreductase (A-specific) | 14-methyl-trans-pentadec-2-enoyl-ACP + proton + Nicotinamide adenine dinucleotide - reduced => 14-methyl-pentadecanoyl-ACP + Nicotinamide adenine dinucleotide | cytosol | - | Psychrobacter_sp._A1_bc48__testmultiplegenomes.RAST.CDS.1668 | -
4-methyl-trans-pent-2-enoyl-ACPNAD+ oxidoreductase (A-specific) | 4-methyl-trans-pent-2-enoyl-ACP + proton + Nicotinamide adenine dinucleotide - reduced => 4-methyl-pentanoyl-ACP + Nicotinamide adenine dinucleotide | cytosol | - | Psychrobacter_sp._A1_bc48__testmultiplegenomes.RAST.CDS.1668 | -
6-methyl-trans-hept-2-enoyl-ACPNAD+ oxidoreductase (A-specific) | 6-methyl-trans-hept-2-enoyl-ACP + proton + Nicotinamide adenine dinucleotide - reduced => 6-methyl-heptanoyl-ACP + Nicotinamide adenine dinucleotide | cytosol | - | Psychrobacter_sp._A1_bc48__testmultiplegenomes.RAST.CDS.1668 | -
6-methyl-trans-oct-2-enoyl-ACPNAD+ oxidoreductase (A-specific) | 6-methyl-trans-oct-2-enoyl-ACP + proton + Nicotinamide adenine dinucleotide - reduced => 6-methyl-octanoyl-ACP + Nicotinamide adenine dinucleotide | cytosol | - | Psychrobacter_sp._A1_bc48__testmultiplegenomes.RAST.CDS.1668 | -
8-methyl-trans-dec-2-enoyl-ACPNAD+ oxidoreductase (A-specific) | 8-methyl-trans-dec-2-enoyl-ACP + proton + Nicotinamide adenine dinucleotide - reduced => 8-methyl-decanoyl-ACP + Nicotinamide adenine dinucleotide | cytosol | - | Psychrobacter_sp._A1_bc48__testmultiplegenomes.RAST.CDS.1668 | -
8-methyl-trans-non-2-enoyl-ACPNAD+ oxidoreductase (A-specific) | 8-methyl-trans-non-2-enoyl-ACP + proton + Nicotinamide adenine dinucleotide - reduced => 8-methyl-nonanoyl-ACP + Nicotinamide adenine dinucleotide | cytosol | - | Psychrobacter_sp._A1_bc48__testmultiplegenomes.RAST.CDS.1668 | -
9-methyl-trans-dec-2-enoyl-ACPNAD+ oxidoreductase (A-specific) | 9-methyl-trans-dec-2-enoyl-ACP + proton + Nicotinamide adenine dinucleotide - reduced => 9-methyl-decanoyl-ACP + Nicotinamide adenine dinucleotide | cytosol | - | Psychrobacter_sp._A1_bc48__testmultiplegenomes.RAST.CDS.1668 | -
3-hydroxyacyl-CoA dehydratase (3-hydroxyisobutyryl-CoA) | 2-Methylprop-2-enoyl-CoA + Water => (S)-3-Hydroxyisobutyryl-CoA | cytosol | 4.2.1.17 | Psychrobacter_sp._A1_bc48__testmultiplegenomes.RAST.CDS.2321 or Psychrobacter_sp._A1_bc48__testmultiplegenomes.RAST.CDS.710 or Psychrobacter_sp._A1_bc48__testmultiplegenomes.RAST.CDS.1428 or Psychrobacter_sp._A1_bc48__testmultiplegenomes.RAST.CDS.213 or Psychrobacter_sp._A1_bc48__testmultiplegenomes.RAST.CDS.3011 | -
3-hydroxyacyl-CoA dehydratase (3-hydroxytetradecanoyl-CoA) | (S)-3-Hydroxytetradecanoyl-CoA <=> Water + trans-Tetradec-2-enoyl-CoA | cytosol | 4.2.1.17, 4.2.1.74 | (Psychrobacter_sp._A1_bc48__testmultiplegenomes.RAST.CDS.710 or Psychrobacter_sp._A1_bc48__testmultiplegenomes.RAST.CDS.2321 or Psychrobacter_sp._A1_bc48__testmultiplegenomes.RAST.CDS.3011 or Psychrobacter_sp._A1_bc48__testmultiplegenomes.RAST.CDS.213 or Psychrobacter_sp._A1_bc48__testmultiplegenomes.RAST.CDS.1428) or Psychrobacter_sp._A1_bc48__testmultiplegenomes.RAST.CDS.1538 | -
acyl-CoA dehydrogenase (tetradecanoyl-CoA) | Flavin adenine dinucleotide oxidized + Tetradecanoyl-CoA (n-C14:0CoA) <=> Flavin adenine dinucleotide reduced + trans-Tetradec-2-enoyl-CoA | cytosol | 1.3.3.6, 1.3.8.7, 1.3.8.8 | Psychrobacter_sp._A1_bc48__testmultiplegenomes.RAST.CDS.421 or Psychrobacter_sp._A1_bc48__testmultiplegenomes.RAST.CDS.1426 or Psychrobacter_sp._A1_bc48__testmultiplegenomes.RAST.CDS.2881 or Psychrobacter_sp._A1_bc48__testmultiplegenomes.RAST.CDS.1986 or Psychrobacter_sp._A1_bc48__testmultiplegenomes.RAST.CDS.1052 | -
3-hydroxyacyl-CoA dehydratase (3-hydroxyhexadecanoyl-CoA) | (S)-3-Hydroxyhexadecanoyl-CoA <=> Water + trans-Hexadec-2-enoyl-CoA | cytosol | 4.2.1.17, 4.2.1.74 | (Psychrobacter_sp._A1_bc48__testmultiplegenomes.RAST.CDS.1428 or Psychrobacter_sp._A1_bc48__testmultiplegenomes.RAST.CDS.213 or Psychrobacter_sp._A1_bc48__testmultiplegenomes.RAST.CDS.3011 or Psychrobacter_sp._A1_bc48__testmultiplegenomes.RAST.CDS.2321 or Psychrobacter_sp._A1_bc48__testmultiplegenomes.RAST.CDS.710) or Psychrobacter_sp._A1_bc48__testmultiplegenomes.RAST.CDS.1538 | -
acyl-CoA dehydrogenase (hexadecanoyl-CoA) | Flavin adenine dinucleotide oxidized + Palmitoyl-CoA (n-C16:0CoA) <=> Flavin adenine dinucleotide reduced + trans-Hexadec-2-enoyl-CoA | cytosol | 1.3.3.6, 1.3.8.7, 1.3.8.8 | Psychrobacter_sp._A1_bc48__testmultiplegenomes.RAST.CDS.421 or Psychrobacter_sp._A1_bc48__testmultiplegenomes.RAST.CDS.1426 or Psychrobacter_sp._A1_bc48__testmultiplegenomes.RAST.CDS.1986 or Psychrobacter_sp._A1_bc48__testmultiplegenomes.RAST.CDS.2881 or Psychrobacter_sp._A1_bc48__testmultiplegenomes.RAST.CDS.1052 | -
2-Methylprop-2-enoyl-CoA (2-Methylbut-2-enoyl-CoA) | 2-methylcrotonoyl-CoA(4-) + Water <=> (2S,3S)-3-hydroxy-2-methylbutanoyl-CoA(4-) | cytosol | - | Psychrobacter_sp._A1_bc48__testmultiplegenomes.RAST.CDS.1049 or (Psychrobacter_sp._A1_bc48__testmultiplegenomes.RAST.CDS.1428 or Psychrobacter_sp._A1_bc48__testmultiplegenomes.RAST.CDS.213 or Psychrobacter_sp._A1_bc48__testmultiplegenomes.RAST.CDS.3011 or Psychrobacter_sp._A1_bc48__testmultiplegenomes.RAST.CDS.2321 or Psychrobacter_sp._A1_bc48__testmultiplegenomes.RAST.CDS.710) | -
3-hydroxyacyl-CoA dehydrogenase (2-Methylacetoacetyl-CoA) | (2S,3S)-3-hydroxy-2-methylbutanoyl-CoA(4-) + Nicotinamide adenine dinucleotide <=> 2-methylacetoacetyl-CoA(4-) + proton + Nicotinamide adenine dinucleotide - reduced | cytosol | 1.1.1.178, 1.1.1.35 | (Psychrobacter_sp._A1_bc48__testmultiplegenomes.RAST.CDS.1049 or Psychrobacter_sp._A1_bc48__testmultiplegenomes.RAST.CDS.3011 or Psychrobacter_sp._A1_bc48__testmultiplegenomes.RAST.CDS.1428) and Psychrobacter_sp._A1_bc48__testmultiplegenomes.RAST.CDS.1049 | -
Fatty-Acid- Coenzyme A Ligase (Tetradecanoate) | ATP + Coenzyme A + tetradecanoate (n-C14:0) => AMP + Diphosphate + Tetradecanoyl-CoA (n-C14:0CoA) | cytosol | - | Psychrobacter_sp._A1_bc48__testmultiplegenomes.RAST.CDS.2930 or Psychrobacter_sp._A1_bc48__testmultiplegenomes.RAST.CDS.1982 or Psychrobacter_sp._A1_bc48__testmultiplegenomes.RAST.CDS.2931 or Psychrobacter_sp._A1_bc48__testmultiplegenomes.RAST.CDS.1051 or Psychrobacter_sp._A1_bc48__testmultiplegenomes.RAST.CDS.1981 | -
C160 Fatty Acid Activation | ATP + Coenzyme A + Hexadecanoate (n-C16:0) => AMP + Palmitoyl-CoA (n-C16:0CoA) + Diphosphate | cytosol | - | Psychrobacter_sp._A1_bc48__testmultiplegenomes.RAST.CDS.2930 or Psychrobacter_sp._A1_bc48__testmultiplegenomes.RAST.CDS.1982 or Psychrobacter_sp._A1_bc48__testmultiplegenomes.RAST.CDS.2931 or Psychrobacter_sp._A1_bc48__testmultiplegenomes.RAST.CDS.1051 or Psychrobacter_sp._A1_bc48__testmultiplegenomes.RAST.CDS.1981 | -
Fatty-Acid- Coenzyme A Ligase (Hexadecenoate) | ATP + Coenzyme A + Hexadecenoate (n-C16:1) <=> AMP + Hexadecenoyl-CoA (n-C16:1CoA) + Diphosphate | cytosol | - | Psychrobacter_sp._A1_bc48__testmultiplegenomes.RAST.CDS.1982 or Psychrobacter_sp._A1_bc48__testmultiplegenomes.RAST.CDS.2930 or Psychrobacter_sp._A1_bc48__testmultiplegenomes.RAST.CDS.2931 or Psychrobacter_sp._A1_bc48__testmultiplegenomes.RAST.CDS.1981 or Psychrobacter_sp._A1_bc48__testmultiplegenomes.RAST.CDS.1051 | -
C180 Fatty Acid Activation | ATP + Coenzyme A + octadecanoate (n-C18:0) => AMP + Diphosphate + Stearoyl-CoA (n-C18:0CoA) | cytosol | - | Psychrobacter_sp._A1_bc48__testmultiplegenomes.RAST.CDS.1982 or Psychrobacter_sp._A1_bc48__testmultiplegenomes.RAST.CDS.2930 or Psychrobacter_sp._A1_bc48__testmultiplegenomes.RAST.CDS.2931 or Psychrobacter_sp._A1_bc48__testmultiplegenomes.RAST.CDS.1981 or Psychrobacter_sp._A1_bc48__testmultiplegenomes.RAST.CDS.1051 | -
C181 Fatty Acid Activation | ATP + Coenzyme A + octadecenoate (n-C18:1) => AMP + Octadecenoyl-CoA (n-C18:1CoA) + Diphosphate | cytosol | - | Psychrobacter_sp._A1_bc48__testmultiplegenomes.RAST.CDS.2930 or Psychrobacter_sp._A1_bc48__testmultiplegenomes.RAST.CDS.1982 or Psychrobacter_sp._A1_bc48__testmultiplegenomes.RAST.CDS.2931 or Psychrobacter_sp._A1_bc48__testmultiplegenomes.RAST.CDS.1051 or Psychrobacter_sp._A1_bc48__testmultiplegenomes.RAST.CDS.1981 | -
fatty-acid--CoA ligase (ANTEISO15) | ATP + Coenzyme A + Fatty acid (Anteiso-C15:0) <=> fa4coa,Anteiso-C15:0 CoA Anteisopentadecanoyl-CoA + AMP + Diphosphate | cytosol | - | Psychrobacter_sp._A1_bc48__testmultiplegenomes.RAST.CDS.2931 or Psychrobacter_sp._A1_bc48__testmultiplegenomes.RAST.CDS.2930 or Psychrobacter_sp._A1_bc48__testmultiplegenomes.RAST.CDS.1982 or Psychrobacter_sp._A1_bc48__testmultiplegenomes.RAST.CDS.1051 or Psychrobacter_sp._A1_bc48__testmultiplegenomes.RAST.CDS.1981 | -
fatty-acid--CoA ligase (ANTEISO17) | ATP + Coenzyme A + Fatty acid (Anteiso-C17:0) <=> fa12coa,Anteiso-C17:0 CoA Anteisoheptadecanoyl-CoA + AMP + Diphosphate | cytosol | - | Psychrobacter_sp._A1_bc48__testmultiplegenomes.RAST.CDS.2930 or Psychrobacter_sp._A1_bc48__testmultiplegenomes.RAST.CDS.1982 or Psychrobacter_sp._A1_bc48__testmultiplegenomes.RAST.CDS.2931 or Psychrobacter_sp._A1_bc48__testmultiplegenomes.RAST.CDS.1051 or Psychrobacter_sp._A1_bc48__testmultiplegenomes.RAST.CDS.1981 | -
fatty-acid--CoA ligase (ISO14) | ATP + Coenzyme A + Fatty acid (Iso-C14:0) <=> AMP + fa1coa,Iso-C14:0 CoA Isotetradecanoyl-CoA + Diphosphate | cytosol | - | Psychrobacter_sp._A1_bc48__testmultiplegenomes.RAST.CDS.2930 or Psychrobacter_sp._A1_bc48__testmultiplegenomes.RAST.CDS.1982 or Psychrobacter_sp._A1_bc48__testmultiplegenomes.RAST.CDS.2931 or Psychrobacter_sp._A1_bc48__testmultiplegenomes.RAST.CDS.1051 or Psychrobacter_sp._A1_bc48__testmultiplegenomes.RAST.CDS.1981 | -
fatty-acid--CoA ligase (ISO15) | ATP + Coenzyme A + Fatty acid (Iso-C15:0) <=> AMP + fa3coa,Iso-C15:0 CoA Isopentadecanoyl-CoA + Diphosphate | cytosol | - | Psychrobacter_sp._A1_bc48__testmultiplegenomes.RAST.CDS.1051 or Psychrobacter_sp._A1_bc48__testmultiplegenomes.RAST.CDS.1981 or Psychrobacter_sp._A1_bc48__testmultiplegenomes.RAST.CDS.2930 or Psychrobacter_sp._A1_bc48__testmultiplegenomes.RAST.CDS.1982 or Psychrobacter_sp._A1_bc48__testmultiplegenomes.RAST.CDS.2931 | -
fatty-acid--CoA ligase (ISO16) | ATP + Coenzyme A + Fatty acid (iso-C16:0) <=> AMP + fa6coa,Iso-C16:0 CoA Isohexadecanoyl-CoA + Diphosphate | cytosol | - | Psychrobacter_sp._A1_bc48__testmultiplegenomes.RAST.CDS.1982 or Psychrobacter_sp._A1_bc48__testmultiplegenomes.RAST.CDS.2930 or Psychrobacter_sp._A1_bc48__testmultiplegenomes.RAST.CDS.2931 or Psychrobacter_sp._A1_bc48__testmultiplegenomes.RAST.CDS.1981 or Psychrobacter_sp._A1_bc48__testmultiplegenomes.RAST.CDS.1051 | -
fatty-acid--CoA ligase (ISO17) | ATP + Coenzyme A + Fatty acid (Iso-C17:0) <=> AMP + fa11coa, Iso-C17:0 CoA Isoheptadecanoyl-CoA + Diphosphate | cytosol | - | Psychrobacter_sp._A1_bc48__testmultiplegenomes.RAST.CDS.2930 or Psychrobacter_sp._A1_bc48__testmultiplegenomes.RAST.CDS.1982 or Psychrobacter_sp._A1_bc48__testmultiplegenomes.RAST.CDS.2931 or Psychrobacter_sp._A1_bc48__testmultiplegenomes.RAST.CDS.1051 or Psychrobacter_sp._A1_bc48__testmultiplegenomes.RAST.CDS.1981 | -
3-hydroxyacyl-CoA dehydrogenase (acetoacetyl-CoA) | Acetoacetyl-CoA + proton + Nicotinamide adenine dinucleotide - reduced <=> (S)-3-hydroxybutanoyl-CoA(4-) + Nicotinamide adenine dinucleotide | cytosol | 1.1.1.35 | (Psychrobacter_sp._A1_bc48__testmultiplegenomes.RAST.CDS.1428 or Psychrobacter_sp._A1_bc48__testmultiplegenomes.RAST.CDS.3011 or Psychrobacter_sp._A1_bc48__testmultiplegenomes.RAST.CDS.1049) or (Psychrobacter_sp._A1_bc48__testmultiplegenomes.RAST.CDS.710 or Psychrobacter_sp._A1_bc48__testmultiplegenomes.RAST.CDS.2321 or Psychrobacter_sp._A1_bc48__testmultiplegenomes.RAST.CDS.3011 or Psychrobacter_sp._A1_bc48__testmultiplegenomes.RAST.CDS.213 or Psychrobacter_sp._A1_bc48__testmultiplegenomes.RAST.CDS.1428) | -
3-hydroxyacyl-CoA dehydratase (3-hydroxybutanoyl-CoA) | (S)-3-hydroxybutanoyl-CoA(4-) <=> crotonoyl-CoA(4-) + Water | cytosol | 4.2.1.150, 4.2.1.17, 4.2.1.55 | (Psychrobacter_sp._A1_bc48__testmultiplegenomes.RAST.CDS.710 or Psychrobacter_sp._A1_bc48__testmultiplegenomes.RAST.CDS.2321 or Psychrobacter_sp._A1_bc48__testmultiplegenomes.RAST.CDS.3011 or Psychrobacter_sp._A1_bc48__testmultiplegenomes.RAST.CDS.1428 or Psychrobacter_sp._A1_bc48__testmultiplegenomes.RAST.CDS.213) or Psychrobacter_sp._A1_bc48__testmultiplegenomes.RAST.CDS.1538 | -
3-hydroxyacyl-CoA dehydrogenase (3-oxohexanoyl-CoA) | 3-Oxohexanoyl-CoA + proton + Nicotinamide adenine dinucleotide - reduced <=> (S)-3-Hydroxyhexanoyl-CoA + Nicotinamide adenine dinucleotide | cytosol | 1.1.1.211, 1.1.1.35 | Psychrobacter_sp._A1_bc48__testmultiplegenomes.RAST.CDS.1049 or Psychrobacter_sp._A1_bc48__testmultiplegenomes.RAST.CDS.3011 or Psychrobacter_sp._A1_bc48__testmultiplegenomes.RAST.CDS.1428 | -
3-hydroxyadipyl-CoA dehydrogenase (NADH) | (3S)-3-Hydroxyadipyl-CoA + Nicotinamide adenine dinucleotide => proton + Nicotinamide adenine dinucleotide - reduced + 3-Oxoadipyl-CoA | cytosol | 1.1.1.157, 1.1.1.35 | (Psychrobacter_sp._A1_bc48__testmultiplegenomes.RAST.CDS.1428 or Psychrobacter_sp._A1_bc48__testmultiplegenomes.RAST.CDS.3011 or Psychrobacter_sp._A1_bc48__testmultiplegenomes.RAST.CDS.1049) and Psychrobacter_sp._A1_bc48__testmultiplegenomes.RAST.CDS.1049 | -
beta-ketoacyl-ACP synthase | Acetyl-ACP + proton + Malonyl-[acyl-carrier protein] => acyl carrier protein + Acetoacetyl-ACP + Carbon dioxide | cytosol | 2.3.1.-, 2.3.1.179, 2.3.1.180 | Psychrobacter_sp._A1_bc48__testmultiplegenomes.RAST.CDS.1118 or Psychrobacter_sp._A1_bc48__testmultiplegenomes.RAST.CDS.2970 or Psychrobacter_sp._A1_bc48__testmultiplegenomes.RAST.CDS.3065 | -
3-oxoacyl-[acyl-carrier-protein] reductase (n-C4:0) | Acetoacetyl-ACP + proton + Nicotinamide adenine dinucleotide phosphate - reduced <=> (3R)-3-Hydroxyacyl-[acyl-carrier protein] + Nicotinamide adenine dinucleotide phosphate | cytosol | 1.1.1.100 | Psychrobacter_sp._A1_bc48__testmultiplegenomes.RAST.CDS.876 or Psychrobacter_sp._A1_bc48__testmultiplegenomes.RAST.CDS.1118 or Psychrobacter_sp._A1_bc48__testmultiplegenomes.RAST.CDS.743 | -
3-hydroxyacyl-[acyl-carrier-protein] dehydratase (n-C4:0) | (3R)-3-Hydroxyacyl-[acyl-carrier protein] => But-2-enoyl-[acyl-carrier protein] + Water | cytosol | 4.2.1.58 | Psychrobacter_sp._A1_bc48__testmultiplegenomes.RAST.CDS.2455 | -
enoyl-[acyl-carrier-protein] reductase (NADH) (n-C4:0) | But-2-enoyl-[acyl-carrier protein] + proton + Nicotinamide adenine dinucleotide - reduced => Butyryl-ACP (n-C4:0ACP) + Nicotinamide adenine dinucleotide | cytosol | 2.3.1.- | Psychrobacter_sp._A1_bc48__testmultiplegenomes.RAST.CDS.1668 | -
3-oxoacyl-[acyl-carrier-protein] synthase (n-C6:0) | Butyryl-ACP (n-C4:0ACP) + proton + Malonyl-[acyl-carrier protein] => 3-Oxohexanoyl-[acyl-carrier protein] + acyl carrier protein + Carbon dioxide | cytosol | 2.3.1.86 | Psychrobacter_sp._A1_bc48__testmultiplegenomes.RAST.CDS.1118 or Psychrobacter_sp._A1_bc48__testmultiplegenomes.RAST.CDS.2970 or Psychrobacter_sp._A1_bc48__testmultiplegenomes.RAST.CDS.3065 | -
3-oxoacyl-[acyl-carrier-protein] reductase (n-C6:0) | 3-Oxohexanoyl-[acyl-carrier protein] + proton + Nicotinamide adenine dinucleotide phosphate - reduced <=> (R)-3-Hydroxyhexanoyl-[acyl-carrier protein] + Nicotinamide adenine dinucleotide phosphate | cytosol | 1.1.1.100, 2.3.1.-, 2.3.1.85 | Psychrobacter_sp._A1_bc48__testmultiplegenomes.RAST.CDS.876 or Psychrobacter_sp._A1_bc48__testmultiplegenomes.RAST.CDS.1118 or Psychrobacter_sp._A1_bc48__testmultiplegenomes.RAST.CDS.743 | -
3-hydroxyacyl-[acyl-carrier-protein] dehydratase (n-C6:0) | (R)-3-Hydroxyhexanoyl-[acyl-carrier protein] => Water + trans-Hex-2-enoyl-[acyl-carrier protein] | cytosol | 2.3.1.-, 2.3.1.85, 2.3.1.86 | Psychrobacter_sp._A1_bc48__testmultiplegenomes.RAST.CDS.2455 | -
enoyl-[acyl-carrier-protein] reductase (NADH) (n-C6:0) | proton + Nicotinamide adenine dinucleotide - reduced + trans-Hex-2-enoyl-[acyl-carrier protein] => Hexanoyl-ACP (n-C6:0ACP) + Nicotinamide adenine dinucleotide | cytosol | 2.3.1.- | Psychrobacter_sp._A1_bc48__testmultiplegenomes.RAST.CDS.1668 | -
3-oxoacyl-[acyl-carrier-protein] synthase (n-C8:0) | proton + Hexanoyl-ACP (n-C6:0ACP) + Malonyl-[acyl-carrier protein] => 3-Oxooctanoyl-[acyl-carrier protein] + acyl carrier protein + Carbon dioxide | cytosol | 2.3.1.86 | Psychrobacter_sp._A1_bc48__testmultiplegenomes.RAST.CDS.1118 or Psychrobacter_sp._A1_bc48__testmultiplegenomes.RAST.CDS.2970 or Psychrobacter_sp._A1_bc48__testmultiplegenomes.RAST.CDS.3065 | -
3-oxoacyl-[acyl-carrier-protein] reductase (n-C8:0) | 3-Oxooctanoyl-[acyl-carrier protein] + proton + Nicotinamide adenine dinucleotide phosphate - reduced <=> (R)-3-Hydroxyoctanoyl-[acyl-carrier protein] + Nicotinamide adenine dinucleotide phosphate | cytosol | 1.1.1.100, 2.3.1.-, 2.3.1.85 | Psychrobacter_sp._A1_bc48__testmultiplegenomes.RAST.CDS.876 or Psychrobacter_sp._A1_bc48__testmultiplegenomes.RAST.CDS.1118 or Psychrobacter_sp._A1_bc48__testmultiplegenomes.RAST.CDS.743 | -
3-hydroxyacyl-[acyl-carrier-protein] dehydratase (n-C8:0) | (R)-3-Hydroxyoctanoyl-[acyl-carrier protein] => Water + trans-Oct-2-enoyl-[acyl-carrier protein] | cytosol | 2.3.1.-, 2.3.1.85, 2.3.1.86 | Psychrobacter_sp._A1_bc48__testmultiplegenomes.RAST.CDS.2455 | -
enoyl-[acyl-carrier-protein] reductase (NADH) (n-C8:0) | proton + Nicotinamide adenine dinucleotide - reduced + trans-Oct-2-enoyl-[acyl-carrier protein] => Nicotinamide adenine dinucleotide + Octanoyl-ACP (n-C8:0ACP) | cytosol | 2.3.1.- | Psychrobacter_sp._A1_bc48__testmultiplegenomes.RAST.CDS.1668 | -
3-oxoacyl-[acyl-carrier-protein] synthase (n-C10:0) | proton + Malonyl-[acyl-carrier protein] + Octanoyl-ACP (n-C8:0ACP) => 3-Oxodecanoyl-[acyl-carrier protein] + acyl carrier protein + Carbon dioxide | cytosol | 2.3.1.86 | Psychrobacter_sp._A1_bc48__testmultiplegenomes.RAST.CDS.1118 or Psychrobacter_sp._A1_bc48__testmultiplegenomes.RAST.CDS.2970 or Psychrobacter_sp._A1_bc48__testmultiplegenomes.RAST.CDS.3065 | -
3-oxoacyl-[acyl-carrier-protein] reductase (n-C10:0) | 3-Oxodecanoyl-[acyl-carrier protein] + proton + Nicotinamide adenine dinucleotide phosphate - reduced <=> (R)-3-Hydroxydecanoyl-[acyl-carrier protein] + Nicotinamide adenine dinucleotide phosphate | cytosol | 1.1.1.100, 2.3.1.-, 2.3.1.85 | Psychrobacter_sp._A1_bc48__testmultiplegenomes.RAST.CDS.876 or Psychrobacter_sp._A1_bc48__testmultiplegenomes.RAST.CDS.1118 or Psychrobacter_sp._A1_bc48__testmultiplegenomes.RAST.CDS.743 | -
enoyl-[acyl-carrier-protein] reductase (NADPH) (n-C8:0) | proton + Nicotinamide adenine dinucleotide phosphate - reduced + trans-Oct-2-enoyl-[acyl-carrier protein] => Nicotinamide adenine dinucleotide phosphate + Octanoyl-ACP (n-C8:0ACP) | cytosol | 2.3.1.86 | Psychrobacter_sp._A1_bc48__testmultiplegenomes.RAST.CDS.1118 | -
enoyl-[acyl-carrier-protein] reductase (NADPH) (n-C6:0) | proton + Nicotinamide adenine dinucleotide phosphate - reduced + trans-Hex-2-enoyl-[acyl-carrier protein] => Hexanoyl-ACP (n-C6:0ACP) + Nicotinamide adenine dinucleotide phosphate | cytosol | 2.3.1.86 | Psychrobacter_sp._A1_bc48__testmultiplegenomes.RAST.CDS.1118 | -
enoyl-[acyl-carrier-protein] reductase (NADPH) (n-C4:0) | But-2-enoyl-[acyl-carrier protein] + proton + Nicotinamide adenine dinucleotide phosphate - reduced => Butyryl-ACP (n-C4:0ACP) + Nicotinamide adenine dinucleotide phosphate | cytosol | 2.3.1.86 | Psychrobacter_sp._A1_bc48__testmultiplegenomes.RAST.CDS.1118 | -

Subsystem: Fatty acid synthesis